One subsystem of Path2Models BMID000000141610, a genome-scale metabolic model of Yersinia pestis bv. Antiqua (strain Angola): 29 reactions and 22 genes.
The model assigns no subsystems; reactions are grouped by the KEGG pathway of their KEGG reaction, so a group may be only a fragment of its pathway. Arrows are two-way because the pipeline did not curate directions.

reaction | equation | compartment | EC | gene rule | PMID
CDP-diacylglycerol:L-serine 3-phosphatidyltransferase | H(+) + CMP + 3-sn-phosphatidyl-L-serine <=> a CDP-diacylglycerol + L-serine | intracellular | 2.7.8.8 | YpAngola_A3466 | -
CTP:phosphatidate cytidyltransferase | H(+) + diphosphate(3-) + a CDP-diacylglycerol <=> H(+) + a 1,2-diacylglycerol-3-phosphate + CTP(3-) | intracellular | 2.7.7.41 | YpAngola_A1288 or YpAngola_A3429 | -
acyl-CoA:1-acyl-sn-glycerol-3-phosphate 2-O-acyltransferase | a 1,2-diacylglycerol-3-phosphate + CoA <=> 1-acyl-sn-glycerol 3-phosphate + acyl-CoA | intracellular | 2.3.1.51 | YpAngola_A0275 | -
acyl-CoA:sn-glycerol-3-phosphate 1-O-acyltransferase | CoA + 1-acyl-sn-glycerol 3-phosphate <=> acyl-CoA + sn-glycerol 3-phosphate(2-) | intracellular | 2.3.1.15 | YpAngola_A0299 or YpAngola_A3502 | -
sn-Glycero-3-phosphoethanolamine glycerophosphohydrolase | H2O + sn-glycero-3-phosphoethanolamine zwitterion <=> H(+) + ethanolamine + sn-glycerol 3-phosphate(2-) | intracellular | 3.1.4.2, 3.1.4.46 | YpAngola_A0564 or YpAngola_A3651 | -
L-1-phosphatidylethanolamine:L-serine phosphatidyltransferase | ethanolamine + 3-sn-phosphatidyl-L-serine <=> sn-glycero-3-phosphoethanolamine zwitterion + L-serine | intracellular | 2.7.8.29 | YpAngola_A0710 | -
Phosphatidylethanolamine 2-acylhydrolase | H2O + sn-glycero-3-phosphoethanolamine zwitterion <=> H(+) + fatty acid anion + 1-acyl-sn-glycero-3-phosphoethanolamine | intracellular | 3.1.1.4 | YpAngola_A0554 | -
Phosphatidylcholine 1-acylhydrolase | H(+) + 2-acylglycerophosphocholine + fatty acid anion <=> H(+) + a 1,2-diacyl-sn-glycero-3-phosphocholine + H2O | intracellular | 3.1.1.32 | YpAngola_A0554 | -
Phosphatidylcholine 2-acylhydrolase | H(+) + fatty acid anion + 1-acylglycerophosphocholine <=> H(+) + a 1,2-diacyl-sn-glycero-3-phosphocholine + H2O | intracellular | 3.1.1.4 | YpAngola_A0554 | -
Phosphatidylserine 1-acylhydrolase | H2O + 3-sn-phosphatidyl-L-serine <=> 2-acyl-sn-glycero-3-phosphoserine + fatty acid anion | intracellular | 3.1.1.32 | YpAngola_A0554 | -
Phosphatidylethanolamine 1-acylhydrolase | H2O + sn-glycero-3-phosphoethanolamine zwitterion <=> H(+) + fatty acid anion + 2-acyl-sn-glycero-3-phosphoethanolamine | intracellular | 3.1.1.32 | YpAngola_A0554 | -
1-Acyl-sn-glycero-3-phosphoethanolamine aldehydohydrolase | H2O + 1-acyl-sn-glycero-3-phosphoethanolamine <=> H(+) + sn-glycero-3-phosphoethanolamine zwitterion + fatty acid anion | intracellular | 3.1.1.5 | YpAngola_A0558 | -
L-2-Lysophosphatidylethanolamine aldehydohydrolase | H2O + 2-acyl-sn-glycero-3-phosphoethanolamine <=> sn-glycero-3-phosphoethanolamine zwitterion + fatty acid anion | intracellular | 3.1.1.5 | YpAngola_A0558 | -
R02744 | H2O + 2-acylglycerophosphocholine <=> H(+) + L-alpha-glycerophosphocholine + fatty acid anion | intracellular | 3.1.1.5 | YpAngola_A0558 | -
1-Acyl-sn-glycero-3-phosphocholine acylhydrolase | H2O + 1-acylglycerophosphocholine <=> L-alpha-glycerophosphocholine + fatty acid anion | intracellular | 3.1.1.4, 3.1.1.5 | YpAngola_A0558 | -
sn-Glycero-3-phosphocholine glycerophosphohydrolase | H2O + L-alpha-glycerophosphocholine <=> H(+) + sn-glycerol 3-phosphate(2-) + choline | intracellular | 3.1.4.2, 3.1.4.46 | YpAngola_A0564 or YpAngola_A3651 | -
sn-Glycerol-3-phosphate:NAD+ 2-oxidoreductase | H(+) + NADH(2-) + glycerone phosphate <=> sn-glycerol 3-phosphate(2-) + NAD(+) | intracellular | 1.1.1.261, 1.1.1.8, 1.1.1.94 | YpAngola_A0073 | -
sn-Glycerol-3-phosphate:NADP+ 2-oxidoreductase | H(+) + NADPH + glycerone phosphate <=> NADP(+) + sn-glycerol 3-phosphate(2-) | intracellular | 1.1.1.261, 1.1.1.94 | YpAngola_A0073 | -
sn-Glycerol-3-phosphate:(acceptor) 2-oxidoreductase | H(+) + sn-glycerol 3-phosphate(2-) + FAD <=> H(+) + FADH2 + glycerone phosphate | intracellular | 1.1.5.3, 1.1.99.5 | YpAngola_A0566 or YpAngola_A0567 or YpAngola_A4123 | -
Phosphatidylglycerophosphate phosphohydrolase | H2O + 3-(3-sn-phosphatidyl)-sn-glycerol 1-phosphate <=> sn-glycerol 3-phosphate(2-) + phosphate | intracellular | 3.1.3.27 | YpAngola_A2232 or YpAngola_A3167 | -
CDP-diacylglycerol:sn-glycerol-3-phosphate 3-phosphatidyltransferase | H(+) + CMP + 3-(3-sn-phosphatidyl)-sn-glycerol 1-phosphate <=> a CDP-diacylglycerol + sn-glycerol 3-phosphate(2-) | intracellular | 2.7.8.5 | YpAngola_A2054 | -
CDP-diacylglycerol phosphatidylhydrolase | H2O + a CDP-diacylglycerol <=> 2 H(+) + a 1,2-diacylglycerol-3-phosphate + CMP | intracellular | 3.6.1.26 | YpAngola_A4074 | -
ATP:1,2-diacylglycerol 3-phosphotransferase | H(+) + a 1,2-diacylglycerol-3-phosphate + ADP <=> ATP + 1,2-diacyl-sn-glycerol | intracellular | 2.7.1.107 | YpAngola_A1299 | -
1,2-diacyl-sn-glycerol 3-phosphate phosphohydrolase | 1,2-diacyl-sn-glycerol + phosphate <=> a 1,2-diacylglycerol-3-phosphate + H2O | intracellular | 3.1.3.4, 3.1.3.81 | YpAngola_A1299 | -
CTP:1,2-diacyl-sn-glycerol 3-phosphotransferase | H(+) + a 1,2-diacylglycerol-3-phosphate + CDP <=> 1,2-diacyl-sn-glycerol + CTP(3-) | intracellular | 2.7.1.174 | YpAngola_A1299 | -
CDP-diacylglycerol:phosphatidylglycerol 3-phosphatidyltransferase | H(+) + CMP + a cardiolipin <=> a CDP-diacylglycerol + sn-glycerol 3-phosphate(2-) | intracellular | 2.7.8.-, 2.7.8.5 | YpAngola_A2156 | -
R07390 | alditol + a cardiolipin <=> 2 sn-glycerol 3-phosphate(2-) | intracellular | 2.7.8.- | YpAngola_A2156 | -
Phsophatidyl-L-serine carboxy-lyase | H(+) + 3-sn-phosphatidyl-L-serine <=> CO(2) + sn-glycero-3-phosphoethanolamine zwitterion | intracellular | 4.1.1.65 | YpAngola_A0710 | -
2-Acyl-sn-glycero-3-phosphoethanolamine O-acyltransferase | 2-acyl-sn-glycero-3-phosphoethanolamine + acyl-[acyl-carrier protein] <=> sn-glycero-3-phosphoethanolamine zwitterion + holo-[acyl-carrier protein] | intracellular | 2.3.1.40 | YpAngola_A3246 | -

Genes: YpAngola_A3466, YpAngola_A0275, YpAngola_A0299, YpAngola_A3502, YpAngola_A1299, YpAngola_A0554, YpAngola_A0564, YpAngola_A3651, YpAngola_A0073, YpAngola_A0566, YpAngola_A0567, YpAngola_A4123, YpAngola_A2232, YpAngola_A3167, YpAngola_A0558, YpAngola_A1288, YpAngola_A3429, YpAngola_A0710, YpAngola_A3246, YpAngola_A4074, YpAngola_A2054, YpAngola_A2156

Subsystem: Glycerophospholipid metabolism